# Fatty acid metabolism - Kiritimatiella glycovorans
KEGG pathway vbl01212
Organism: Kiritimatiella glycovorans (Prokaryotes > Bacteria > Kiritimatiellota > Kiritimatiella)
Derived from the reference map by orthology, which does not show that the pathway is active here.
Class: Pathway map

[Fatty acid biosynthesis, elongation (module M00083, complete in this genome)]
(1) Acetyl-[acyl-carrier protein] + Malonyl-[acyl-carrier protein] => Acetoacetyl-[acp]. Acetyl-[acyl-carrier protein] + Malonyl-[acyl-carrier protein] <=> Acetoacetyl-[acp] + CO2 + Acyl-carrier protein (R04355, EC 2.3.1.179). Catalysed by 3-oxoacyl-[acyl-carrier-protein] synthase II: fabF_1 (L21SP4_00240).
(2) Acetoacetyl-[acp] => (3R)-3-Hydroxybutanoyl-[acyl-carrier protein]. (3R)-3-Hydroxybutanoyl-[acyl-carrier protein] + NADP+ <=> Acetoacetyl-[acp] + NADPH + H+ (R04533, EC 1.1.1.100). Catalysed by 3-oxoacyl-[acyl-carrier protein] reductase: fabG_1 (L21SP4_00238).
(3) (3R)-3-Hydroxybutanoyl-[acyl-carrier protein] => But-2-enoyl-[acyl-carrier protein]. (3R)-3-Hydroxybutanoyl-[acyl-carrier protein] <=> But-2-enoyl-[acyl-carrier protein] + H2O (R04428, EC 4.2.1.59). Catalysed by 3-hydroxyacyl-[acyl-carrier-protein] dehydratase: fabZ (L21SP4_00889).
(4) But-2-enoyl-[acyl-carrier protein] => Butyryl-[acp]. Butyryl-[acp] + NAD+ <=> But-2-enoyl-[acyl-carrier protein] + NADH + H+ (R04429, EC 1.3.1.9). Catalysed by enoyl-[acyl-carrier protein] reductase I: fabI (L21SP4_00598). Alternatively: Butyryl-[acp] + NADP+ <=> But-2-enoyl-[acyl-carrier protein] + NADPH + H+ (R04430, EC 1.3.1.10). Catalysed by enoyl-[acyl-carrier protein] reductase I: fabI.
(5) Butyryl-[acp] + Malonyl-[acyl-carrier protein] => 3-Oxohexanoyl-[acp]. Butyryl-[acp] + Malonyl-[acyl-carrier protein] <=> 3-Oxohexanoyl-[acp] + CO2 + Acyl-carrier protein (R04952, EC 2.3.1.179). Catalysed by 3-oxoacyl-[acyl-carrier-protein] synthase II: fabF_1.
(6) 3-Oxohexanoyl-[acp] => (3R)-3-Hydroxyhexanoyl-[acyl-carrier protein]. (3R)-3-Hydroxyhexanoyl-[acyl-carrier protein] + NADP+ <=> 3-Oxohexanoyl-[acp] + NADPH + H+ (R04953, EC 1.1.1.100). Catalysed by 3-oxoacyl-[acyl-carrier protein] reductase: fabG_1.
(7) (3R)-3-Hydroxyhexanoyl-[acyl-carrier protein] => trans-Hex-2-enoyl-[acp]. (3R)-3-Hydroxyhexanoyl-[acyl-carrier protein] <=> trans-Hex-2-enoyl-[acp] + H2O (R04954, EC 4.2.1.59). Catalysed by 3-hydroxyacyl-[acyl-carrier-protein] dehydratase: fabZ.
(8) trans-Hex-2-enoyl-[acp] => Hexanoyl-[acp]. Hexanoyl-[acp] + NAD+ <=> trans-Hex-2-enoyl-[acp] + NADH + H+ (R04955, EC 1.3.1.9). Catalysed by enoyl-[acyl-carrier protein] reductase I: fabI. Alternatively: Hexanoyl-[acp] + NADP+ <=> trans-Hex-2-enoyl-[acp] + NADPH + H+ (R04956, EC 1.3.1.10). Catalysed by enoyl-[acyl-carrier protein] reductase I: fabI.
(9) Hexanoyl-[acp] + Malonyl-[acyl-carrier protein] => 3-Oxooctanoyl-[acp]. Hexanoyl-[acp] + Malonyl-[acyl-carrier protein] <=> 3-Oxooctanoyl-[acp] + CO2 + Acyl-carrier protein (R04957, EC 2.3.1.179). Catalysed by 3-oxoacyl-[acyl-carrier-protein] synthase II: fabF_1.
(10) 3-Oxooctanoyl-[acp] => (3R)-3-Hydroxyoctanoyl-[acyl-carrier protein]. (3R)-3-Hydroxyoctanoyl-[acyl-carrier protein] + NADP+ <=> 3-Oxooctanoyl-[acp] + NADPH + H+ (R04536, EC 1.1.1.100). Catalysed by 3-oxoacyl-[acyl-carrier protein] reductase: fabG_1.
(11) (3R)-3-Hydroxyoctanoyl-[acyl-carrier protein] => trans-Oct-2-enoyl-[acp]. (3R)-3-Hydroxyoctanoyl-[acyl-carrier protein] <=> trans-Oct-2-enoyl-[acp] + H2O (R04537, EC 4.2.1.59). Catalysed by 3-hydroxyacyl-[acyl-carrier-protein] dehydratase: fabZ.
(12) trans-Oct-2-enoyl-[acp] => Octanoyl-[acp]. Octanoyl-[acp] + NAD+ <=> trans-Oct-2-enoyl-[acp] + NADH + H+ (R04958, EC 1.3.1.9). Catalysed by enoyl-[acyl-carrier protein] reductase I: fabI. Alternatively: Octanoyl-[acp] + NADP+ <=> trans-Oct-2-enoyl-[acp] + NADPH + H+ (R04959, EC 1.3.1.10). Catalysed by enoyl-[acyl-carrier protein] reductase I: fabI.
(13) Octanoyl-[acp] + Malonyl-[acyl-carrier protein] => 3-Oxodecanoyl-[acp]. Octanoyl-[acp] + Malonyl-[acyl-carrier protein] <=> 3-Oxodecanoyl-[acp] + CO2 + Acyl-carrier protein (R04960, EC 2.3.1.179). Catalysed by 3-oxoacyl-[acyl-carrier-protein] synthase II: fabF_1.
(14) 3-Oxodecanoyl-[acp] => (3R)-3-Hydroxydecanoyl-[acyl-carrier protein]. (3R)-3-Hydroxydecanoyl-[acyl-carrier protein] + NADP+ <=> 3-Oxodecanoyl-[acp] + NADPH (R04534, EC 1.1.1.100). Catalysed by 3-oxoacyl-[acyl-carrier protein] reductase: fabG_1.
(15) (3R)-3-Hydroxydecanoyl-[acyl-carrier protein] => trans-Dec-2-enoyl-[acp]. (3R)-3-Hydroxydecanoyl-[acyl-carrier protein] <=> trans-Dec-2-enoyl-[acp] + H2O (R04535, EC 4.2.1.59). Catalysed by 3-hydroxyacyl-[acyl-carrier-protein] dehydratase: fabZ.
(16) trans-Dec-2-enoyl-[acp] => Decanoyl-[acp]. Decanoyl-[acp] + NAD+ <=> trans-Dec-2-enoyl-[acp] + NADH + H+ (R04961, EC 1.3.1.9). Catalysed by enoyl-[acyl-carrier protein] reductase I: fabI. Alternatively: Decanoyl-[acp] + NADP+ <=> trans-Dec-2-enoyl-[acp] + NADPH + H+ (R04962, EC 1.3.1.10). Catalysed by enoyl-[acyl-carrier protein] reductase I: fabI.
(17) Decanoyl-[acp] + Malonyl-[acyl-carrier protein] => 3-Oxododecanoyl-[acp]. Decanoyl-[acp] + Malonyl-[acyl-carrier protein] <=> 3-Oxododecanoyl-[acp] + CO2 + Acyl-carrier protein (R04963, EC 2.3.1.179). Catalysed by 3-oxoacyl-[acyl-carrier-protein] synthase II: fabF_1.
(18) 3-Oxododecanoyl-[acp] => (3R)-3-Hydroxydodecanoyl-[acyl-carrier protein]. (3R)-3-Hydroxydodecanoyl-[acyl-carrier protein] + NADP+ <=> 3-Oxododecanoyl-[acp] + NADPH + H+ (R04964, EC 1.1.1.100). Catalysed by 3-oxoacyl-[acyl-carrier protein] reductase: fabG_1.
(19) (3R)-3-Hydroxydodecanoyl-[acyl-carrier protein] => trans-Dodec-2-enoyl-[acp]. (3R)-3-Hydroxydodecanoyl-[acyl-carrier protein] <=> trans-Dodec-2-enoyl-[acp] + H2O (R04965, EC 4.2.1.59). Catalysed by 3-hydroxyacyl-[acyl-carrier-protein] dehydratase: fabZ.
(20) trans-Dodec-2-enoyl-[acp] => Dodecanoyl-[acyl-carrier protein]. Dodecanoyl-[acyl-carrier protein] + NAD+ <=> trans-Dodec-2-enoyl-[acp] + NADH + H+ (R04724, EC 1.3.1.9). Catalysed by enoyl-[acyl-carrier protein] reductase I: fabI. Alternatively: Dodecanoyl-[acyl-carrier protein] + NADP+ <=> trans-Dodec-2-enoyl-[acp] + NADPH + H+ (R04725, EC 1.3.1.10). Catalysed by enoyl-[acyl-carrier protein] reductase I: fabI.
(21) Dodecanoyl-[acyl-carrier protein] + Malonyl-[acyl-carrier protein] => 3-Oxotetradecanoyl-[acp]. Dodecanoyl-[acyl-carrier protein] + Malonyl-[acyl-carrier protein] <=> 3-Oxotetradecanoyl-[acp] + CO2 + Acyl-carrier protein (R04726, EC 2.3.1.179). Catalysed by 3-oxoacyl-[acyl-carrier-protein] synthase II: fabF_1.
(22) 3-Oxotetradecanoyl-[acp] => (3R)-3-Hydroxytetradecanoyl-[acyl-carrier protein]. (3R)-3-Hydroxytetradecanoyl-[acyl-carrier protein] + NADP+ <=> 3-Oxotetradecanoyl-[acp] + NADPH + H+ (R04566, EC 1.1.1.100). Catalysed by 3-oxoacyl-[acyl-carrier protein] reductase: fabG_1.
(23) (3R)-3-Hydroxytetradecanoyl-[acyl-carrier protein] => trans-Tetradec-2-enoyl-[acp]. (3R)-3-Hydroxytetradecanoyl-[acyl-carrier protein] <=> trans-Tetradec-2-enoyl-[acp] + H2O (R04568, EC 4.2.1.59). Catalysed by 3-hydroxyacyl-[acyl-carrier-protein] dehydratase: fabZ.
(24) trans-Tetradec-2-enoyl-[acp] => Tetradecanoyl-[acp]. Tetradecanoyl-[acp] + NAD+ <=> trans-Tetradec-2-enoyl-[acp] + NADH + H+ (R04966, EC 1.3.1.9). Catalysed by enoyl-[acyl-carrier protein] reductase I: fabI. Alternatively: Tetradecanoyl-[acp] + NADP+ <=> trans-Tetradec-2-enoyl-[acp] + NADPH + H+ (R04967, EC 1.3.1.10). Catalysed by enoyl-[acyl-carrier protein] reductase I: fabI.
(25) Tetradecanoyl-[acp] + Malonyl-[acyl-carrier protein] => 3-Oxohexadecanoyl-[acp]. Tetradecanoyl-[acp] + Malonyl-[acyl-carrier protein] <=> 3-Oxohexadecanoyl-[acp] + CO2 + Acyl-carrier protein (R04968, EC 2.3.1.179). Catalysed by 3-oxoacyl-[acyl-carrier-protein] synthase II: fabF_1.
(26) 3-Oxohexadecanoyl-[acp] => (3R)-3-Hydroxypalmitoyl-[acyl-carrier protein]. (3R)-3-Hydroxypalmitoyl-[acyl-carrier protein] + NADP+ <=> 3-Oxohexadecanoyl-[acp] + NADPH + H+ (R04543, EC 1.1.1.100). Catalysed by 3-oxoacyl-[acyl-carrier protein] reductase: fabG_1.
(27) (3R)-3-Hydroxypalmitoyl-[acyl-carrier protein] => trans-Hexadec-2-enoyl-[acp]. (3R)-3-Hydroxypalmitoyl-[acyl-carrier protein] <=> trans-Hexadec-2-enoyl-[acp] + H2O (R04544, EC 4.2.1.59). Catalysed by 3-hydroxyacyl-[acyl-carrier-protein] dehydratase: fabZ.
(28) trans-Hexadec-2-enoyl-[acp] => Hexadecanoyl-[acp]. Hexadecanoyl-[acp] + NAD+ <=> trans-Hexadec-2-enoyl-[acp] + NADH + H+ (R04969, EC 1.3.1.9). Catalysed by enoyl-[acyl-carrier protein] reductase I: fabI. Alternatively: Hexadecanoyl-[acp] + NADP+ <=> trans-Hexadec-2-enoyl-[acp] + NADPH + H+ (R04970, EC 1.3.1.10). Catalysed by enoyl-[acyl-carrier protein] reductase I: fabI.

[Fatty acid biosynthesis, initiation (module M00082, complete in this genome)]
(1) Acetyl-CoA => Malonyl-CoA. ATP + Acetyl-CoA + HCO3- <=> ADP + Orthophosphate + Malonyl-CoA (R00742, EC 6.4.1.2). Catalysed by acetyl-CoA carboxylase, biotin carboxylase subunit: accC (L21SP4_00816); acetyl-CoA carboxylase carboxyl transferase subunit alpha: accA (L21SP4_01026); acetyl-CoA carboxylase carboxyl transferase subunit beta: accD (L21SP4_01127); acetyl-CoA carboxylase biotin carboxyl carrier protein: accB (L21SP4_00815).
(2) Malonyl-CoA => Malonyl-[acyl-carrier protein]. Malonyl-CoA + Acyl-carrier protein <=> CoA + Malonyl-[acyl-carrier protein] (R01626, EC 2.3.1.39). Catalysed by [acyl-carrier-protein] S-malonyltransferase: fabD (L21SP4_00237).
(3) From the substrate of step 1: Acetyl-CoA => Acetyl-[acyl-carrier protein]. Reaction R01624. No gene is listed for this step.
(4) Acetyl-[acyl-carrier protein] + Malonyl-[acyl-carrier protein] => Acetoacetyl-[acp]. Reaction R04355 (fabF_1), as in step 1 of module M00083.
* Alternative to steps 3-4: Acetyl-CoA + Malonyl-[acyl-carrier protein] => Acetoacetyl-[acp]. Acetyl-CoA + Malonyl-[acyl-carrier protein] <=> Acetoacetyl-[acp] + CoA + CO2 (R10707, EC 2.3.1.180). Catalysed by 3-oxoacyl-[acyl-carrier-protein] synthase III: fabH_1 (L21SP4_00236).

[Further reactions]
* Hexadecanoic acid => Palmitoyl-CoA. ATP + Hexadecanoic acid + CoA <=> AMP + Palmitoyl-CoA + Diphosphate (R01280, EC 6.2.1.3). Catalysed by long-chain-fatty-acid---CoA ligase: lcfB (L21SP4_00129).
* Hexadecanoyl-[acp] => 3-Oxostearoyl-[acp]. Hexadecanoyl-[acp] + Malonyl-[acyl-carrier protein] <=> 3-Oxostearoyl-[acp] + Acyl-carrier protein + CO2 (R07762, EC 2.3.1.179). Catalysed by 3-oxoacyl-[acyl-carrier-protein] synthase II: fabF_1.
* 3-Oxostearoyl-[acp] => (3R)-3-Hydroxyoctadecanoyl-[acyl-carrier protein]. 3-Oxostearoyl-[acp] + NADPH + H+ <=> (3R)-3-Hydroxyoctadecanoyl-[acyl-carrier protein] + NADP+ (R07763, EC 1.1.1.100). Catalysed by 3-oxoacyl-[acyl-carrier protein] reductase: fabG_1.
* (3R)-3-Hydroxyoctadecanoyl-[acyl-carrier protein] => (2E)-Octadecenoyl-[acp]. (3R)-3-Hydroxyoctadecanoyl-[acyl-carrier protein] <=> (2E)-Octadecenoyl-[acp] + H2O (R07764, EC 2.3.1.-, 4.2.1.-). Catalysed by 3-hydroxyacyl-[acyl-carrier-protein] dehydratase: fabZ.
* (2E)-Octadecenoyl-[acp] => Octadecanoyl-[acyl-carrier protein]. (2E)-Octadecenoyl-[acp] + NADH + H+ <=> Octadecanoyl-[acyl-carrier protein] + NAD+ (R07765, EC 1.3.1.9). Catalysed by enoyl-[acyl-carrier protein] reductase I: fabI.

[Modules complete in this genome]
* beta-Oxidation, acyl-CoA synthesis (M00086)
* Fatty acid biosynthesis, initiation (M00082)
* Fatty acid biosynthesis, elongation (M00083)
